AGORA 1.03 Rhodococcus equi ATCC 33707: Fatty acid synthesis (part 3 of 3)
Organism: Rhodococcus equi ATCC 33707
169 reactions and 147 genes.

121. fatty-acid--CoA ligase (ISO14)
   ATP + CoA + Fatty acid (Iso-C14:0) ⇌ AMP + fa1coa,Iso-C14:0 CoA Isotetradecanoyl-CoA + Diphosphate  (cytosol)
   Genes: g.26854.CDS.3517 or g.26854.CDS.3208 or g.26854.CDS.4913 or g.26854.CDS.3138 or g.26854.CDS.202 or g.26854.CDS.817 or g.26854.CDS.3537 or g.26854.CDS.2008 or g.26854.CDS.1949 or g.26854.CDS.1919 or g.26854.CDS.4033 or g.26854.CDS.1171 or g.26854.CDS.4581 or g.26854.CDS.1173 or g.26854.CDS.0 or g.26854.CDS.4723 or g.26854.CDS.931 or g.26854.CDS.2598 or g.26854.CDS.3107 or g.26854.CDS.3377 or g.26854.CDS.3932 or g.26854.CDS.2616 or g.26854.CDS.3702 or g.26854.CDS.696 or g.26854.CDS.2972 or g.26854.CDS.539 or g.26854.CDS.2661 or g.26854.CDS.2572 or g.26854.CDS.3361 or g.26854.CDS.2396 or g.26854.CDS.3370 or g.26854.CDS.2230 or g.26854.CDS.4797 or g.26854.CDS.4559 or g.26854.CDS.3052 or g.26854.CDS.4969 or g.26854.CDS.4421 or g.26854.CDS.4564 or g.26854.CDS.911 or g.26854.CDS.89 or g.26854.CDS.2347 or g.26854.CDS.88 or g.26854.CDS.597 or g.26854.CDS.1031 or g.26854.CDS.2620 or g.26854.CDS.4303 or g.26854.CDS.1107 or g.26854.CDS.2595 or g.26854.CDS.1674 or g.26854.CDS.2753 or g.26854.CDS.956 or g.26854.CDS.1977 or g.26854.CDS.137

122. fatty-acid--CoA ligase (ISO15)
   ATP + CoA + Fatty acid (Iso-C15:0) ⇌ AMP + fa3coa,Iso-C15:0 CoA Isopentadecanoyl-CoA + Diphosphate  (cytosol)
   Genes: g.26854.CDS.911 or g.26854.CDS.89 or g.26854.CDS.4421 or g.26854.CDS.4564 or g.26854.CDS.3052 or g.26854.CDS.4969 or g.26854.CDS.4559 or g.26854.CDS.2753 or g.26854.CDS.956 or g.26854.CDS.137 or g.26854.CDS.1977 or g.26854.CDS.1107 or g.26854.CDS.1674 or g.26854.CDS.2595 or g.26854.CDS.597 or g.26854.CDS.2620 or g.26854.CDS.1031 or g.26854.CDS.88 or g.26854.CDS.4303 or g.26854.CDS.2347 or g.26854.CDS.4723 or g.26854.CDS.931 or g.26854.CDS.0 or g.26854.CDS.2598 or g.26854.CDS.1919 or g.26854.CDS.4033 or g.26854.CDS.1173 or g.26854.CDS.1171 or g.26854.CDS.4581 or g.26854.CDS.2008 or g.26854.CDS.3537 or g.26854.CDS.1949 or g.26854.CDS.3208 or g.26854.CDS.3517 or g.26854.CDS.4913 or g.26854.CDS.202 or g.26854.CDS.817 or g.26854.CDS.3138 or g.26854.CDS.2396 or g.26854.CDS.3361 or g.26854.CDS.2230 or g.26854.CDS.4797 or g.26854.CDS.3370 or g.26854.CDS.2661 or g.26854.CDS.539 or g.26854.CDS.2572 or g.26854.CDS.3702 or g.26854.CDS.696 or g.26854.CDS.2972 or g.26854.CDS.3377 or g.26854.CDS.3932 or g.26854.CDS.3107 or g.26854.CDS.2616

123. fatty-acid--CoA ligase (ISO16)
   ATP + CoA + Fatty acid (iso-C16:0) ⇌ AMP + fa6coa,Iso-C16:0 CoA Isohexadecanoyl-CoA + Diphosphate  (cytosol)
   Genes: g.26854.CDS.2972 or g.26854.CDS.696 or g.26854.CDS.3702 or g.26854.CDS.2616 or g.26854.CDS.3377 or g.26854.CDS.3932 or g.26854.CDS.3107 or g.26854.CDS.2230 or g.26854.CDS.4797 or g.26854.CDS.3370 or g.26854.CDS.2396 or g.26854.CDS.3361 or g.26854.CDS.2572 or g.26854.CDS.539 or g.26854.CDS.2661 or g.26854.CDS.1949 or g.26854.CDS.2008 or g.26854.CDS.3537 or g.26854.CDS.202 or g.26854.CDS.817 or g.26854.CDS.3138 or g.26854.CDS.3208 or g.26854.CDS.3517 or g.26854.CDS.4913 or g.26854.CDS.2598 or g.26854.CDS.4723 or g.26854.CDS.931 or g.26854.CDS.0 or g.26854.CDS.1173 or g.26854.CDS.4581 or g.26854.CDS.1171 or g.26854.CDS.1919 or g.26854.CDS.4033 or g.26854.CDS.4303 or g.26854.CDS.597 or g.26854.CDS.1031 or g.26854.CDS.2620 or g.26854.CDS.88 or g.26854.CDS.2347 or g.26854.CDS.137 or g.26854.CDS.1977 or g.26854.CDS.2753 or g.26854.CDS.956 or g.26854.CDS.2595 or g.26854.CDS.1674 or g.26854.CDS.1107 or g.26854.CDS.4564 or g.26854.CDS.4421 or g.26854.CDS.4969 or g.26854.CDS.3052 or g.26854.CDS.4559 or g.26854.CDS.89 or g.26854.CDS.911

124. fatty-acid--CoA ligase (ISO17)
   ATP + CoA + Fatty acid (Iso-C17:0) ⇌ AMP + fa11coa, Iso-C17:0 CoA Isoheptadecanoyl-CoA + Diphosphate  (cytosol)
   Genes: g.26854.CDS.956 or g.26854.CDS.2753 or g.26854.CDS.137 or g.26854.CDS.1977 or g.26854.CDS.1107 or g.26854.CDS.2595 or g.26854.CDS.1674 or g.26854.CDS.1031 or g.26854.CDS.597 or g.26854.CDS.2620 or g.26854.CDS.88 or g.26854.CDS.4303 or g.26854.CDS.2347 or g.26854.CDS.911 or g.26854.CDS.89 or g.26854.CDS.4421 or g.26854.CDS.4564 or g.26854.CDS.4969 or g.26854.CDS.3052 or g.26854.CDS.4559 or g.26854.CDS.2396 or g.26854.CDS.3361 or g.26854.CDS.4797 or g.26854.CDS.2230 or g.26854.CDS.3370 or g.26854.CDS.2661 or g.26854.CDS.539 or g.26854.CDS.2572 or g.26854.CDS.696 or g.26854.CDS.3702 or g.26854.CDS.2972 or g.26854.CDS.3377 or g.26854.CDS.3932 or g.26854.CDS.3107 or g.26854.CDS.2616 or g.26854.CDS.4723 or g.26854.CDS.931 or g.26854.CDS.0 or g.26854.CDS.2598 or g.26854.CDS.1919 or g.26854.CDS.4033 or g.26854.CDS.1173 or g.26854.CDS.4581 or g.26854.CDS.1171 or g.26854.CDS.2008 or g.26854.CDS.3537 or g.26854.CDS.1949 or g.26854.CDS.3517 or g.26854.CDS.3208 or g.26854.CDS.4913 or g.26854.CDS.202 or g.26854.CDS.817 or g.26854.CDS.3138

125. 3-hydroxyacyl-CoA dehydrogenase (acetoacetyl-CoA), EC 1.1.1.35
   Acetoacetyl-CoA + H+ + NADH ⇌ (S)-3-hydroxybutanoyl-CoA(4-) + NAD+  (cytosol)
   Genes: ((g.26854.CDS.452) and (g.26854.CDS.551 or g.26854.CDS.452 or g.26854.CDS.1066 or g.26854.CDS.3073 or g.26854.CDS.4553 or g.26854.CDS.908)) or ((g.26854.CDS.3073 or g.26854.CDS.4553 or g.26854.CDS.908 or g.26854.CDS.551 or g.26854.CDS.452 or g.26854.CDS.1066))

126. 3-hydroxyacyl-CoA dehydratase (3-hydroxybutanoyl-CoA), EC 4.2.1.150, 4.2.1.17, 4.2.1.55
   (S)-3-hydroxybutanoyl-CoA(4-) ⇌ crotonoyl-CoA(4-) + H2O  (cytosol)
   Genes: g.26854.CDS.3021 or g.26854.CDS.619 or g.26854.CDS.3279 or g.26854.CDS.2794 or g.26854.CDS.2534 or g.26854.CDS.4583 or g.26854.CDS.1460 or g.26854.CDS.4588 or g.26854.CDS.1914 or g.26854.CDS.392 or g.26854.CDS.3302 or g.26854.CDS.4895 or g.26854.CDS.928 or g.26854.CDS.2367 or g.26854.CDS.551 or g.26854.CDS.180 or g.26854.CDS.1781 or g.26854.CDS.2950 or g.26854.CDS.3282 or g.26854.CDS.2469 or g.26854.CDS.748 or g.26854.CDS.3476 or g.26854.CDS.3845 or g.26854.CDS.3081 or g.26854.CDS.524 or g.26854.CDS.3077 or g.26854.CDS.156

127. 3-hydroxyacyl-CoA dehydrogenase (3-oxohexanoyl-CoA), EC 1.1.1.211, 1.1.1.35
   3-Oxohexanoyl-CoA + H+ + NADH ⇌ (S)-3-Hydroxyhexanoyl-CoA + NAD+  (cytosol)
   Genes: ((g.26854.CDS.908 or g.26854.CDS.4553 or g.26854.CDS.3073 or g.26854.CDS.1066 or g.26854.CDS.452 or g.26854.CDS.551) and (g.26854.CDS.452)) or ((g.26854.CDS.1066 or g.26854.CDS.551 or g.26854.CDS.452 or g.26854.CDS.4553 or g.26854.CDS.908 or g.26854.CDS.3073))

128. 3-hydroxyacyl-CoA dehydrogenase (3-oxooctanoyl-CoA), EC 1.1.1.211, 1.1.1.35
   3-Oxooctanoyl-CoA + H+ + NADH ⇌ (S)-3-Hydroxyoctanoyl-CoA + NAD+  (cytosol)
   Genes: ((g.26854.CDS.551 or g.26854.CDS.452 or g.26854.CDS.1066 or g.26854.CDS.3073 or g.26854.CDS.4553 or g.26854.CDS.908) and (g.26854.CDS.452)) or ((g.26854.CDS.1066 or g.26854.CDS.452 or g.26854.CDS.551 or g.26854.CDS.908 or g.26854.CDS.4553 or g.26854.CDS.3073))

129. 3-hydroxyacyl-CoA dehydratase (3-hydroxyoctanoyl-CoA), EC 4.2.1.17, 4.2.1.74
   (S)-3-Hydroxyoctanoyl-CoA ⇌ H2O + trans-Oct-2-enoyl-CoA  (cytosol)
   Genes: g.26854.CDS.3282 or g.26854.CDS.2469 or g.26854.CDS.3476 or g.26854.CDS.748 or g.26854.CDS.3845 or g.26854.CDS.3077 or g.26854.CDS.3081 or g.26854.CDS.524 or g.26854.CDS.156 or g.26854.CDS.3021 or g.26854.CDS.619 or g.26854.CDS.4583 or g.26854.CDS.2534 or g.26854.CDS.3279 or g.26854.CDS.2794 or g.26854.CDS.1460 or g.26854.CDS.4588 or g.26854.CDS.392 or g.26854.CDS.1914 or g.26854.CDS.551 or g.26854.CDS.4895 or g.26854.CDS.3302 or g.26854.CDS.2367 or g.26854.CDS.928 or g.26854.CDS.1781 or g.26854.CDS.2950 or g.26854.CDS.180

130. acyl-CoA dehydrogenase (octanoyl-CoA), reversed
   H+ + NADH + trans-Oct-2-enoyl-CoA → NAD+ + Octanoyl-CoA (n-C8:0CoA)  (cytosol)
   Genes: g.26854.CDS.910 or g.26854.CDS.4861

131. 3-hydroxyacyl-CoA dehydrogenase (3-oxodecanoyl-CoA), EC 1.1.1.211, 1.1.1.35
   3-Oxodecanoyl-CoA + H+ + NADH ⇌ (S)-3-Hydroxydecanoyl-CoA + NAD+  (cytosol)
   Genes: ((g.26854.CDS.452) and (g.26854.CDS.452 or g.26854.CDS.551 or g.26854.CDS.1066 or g.26854.CDS.3073 or g.26854.CDS.908 or g.26854.CDS.4553)) or ((g.26854.CDS.1066 or g.26854.CDS.452 or g.26854.CDS.551 or g.26854.CDS.908 or g.26854.CDS.4553 or g.26854.CDS.3073))

132. 3-hydroxyacyl-CoA dehydratase (3-hydroxydecanoyl-CoA), EC 4.2.1.17, 4.2.1.74
   (S)-3-Hydroxydecanoyl-CoA ⇌ trans-Dec-2-enoyl-CoA + H2O  (cytosol)
   Genes: g.26854.CDS.748 or g.26854.CDS.3476 or g.26854.CDS.3845 or g.26854.CDS.3282 or g.26854.CDS.2469 or g.26854.CDS.3081 or g.26854.CDS.524 or g.26854.CDS.3077 or g.26854.CDS.156 or g.26854.CDS.2794 or g.26854.CDS.3279 or g.26854.CDS.2534 or g.26854.CDS.4583 or g.26854.CDS.1460 or g.26854.CDS.619 or g.26854.CDS.3021 or g.26854.CDS.3302 or g.26854.CDS.4895 or g.26854.CDS.2367 or g.26854.CDS.928 or g.26854.CDS.551 or g.26854.CDS.180 or g.26854.CDS.2950 or g.26854.CDS.1781 or g.26854.CDS.4588 or g.26854.CDS.392 or g.26854.CDS.1914

133. acyl-CoA dehydrogenase (decanoyl-CoA), reversed
   trans-Dec-2-enoyl-CoA + H+ + NADH → Decanoyl-CoA (n-C10:0CoA) + NAD+  (cytosol)
   Genes: g.26854.CDS.4861 or g.26854.CDS.910

134. 3-hydroxyacyl-CoA dehydrogenase (3-oxododecanoyl-CoA), EC 1.1.1.211, 1.1.1.35
   3-Oxododecanoyl-CoA + H+ + NADH ⇌ (S)-3-Hydroxydodecanoyl-CoA + NAD+  (cytosol)
   Genes: ((g.26854.CDS.452) and (g.26854.CDS.452 or g.26854.CDS.551 or g.26854.CDS.1066 or g.26854.CDS.3073 or g.26854.CDS.908 or g.26854.CDS.4553)) or ((g.26854.CDS.4553 or g.26854.CDS.908 or g.26854.CDS.3073 or g.26854.CDS.1066 or g.26854.CDS.551 or g.26854.CDS.452))

135. 3-hydroxyacyl-CoA dehydratase (3-hydroxydodecanoyl-CoA), EC 4.2.1.17, 4.2.1.74
   (S)-3-Hydroxydodecanoyl-CoA ⇌ trans-Dodec-2-enoyl-CoA + H2O  (cytosol)
   Genes: g.26854.CDS.3021 or g.26854.CDS.619 or g.26854.CDS.1460 or g.26854.CDS.2534 or g.26854.CDS.4583 or g.26854.CDS.3279 or g.26854.CDS.2794 or g.26854.CDS.1914 or g.26854.CDS.392 or g.26854.CDS.4588 or g.26854.CDS.2950 or g.26854.CDS.1781 or g.26854.CDS.180 or g.26854.CDS.551 or g.26854.CDS.4895 or g.26854.CDS.928 or g.26854.CDS.3302 or g.26854.CDS.2367 or g.26854.CDS.2469 or g.26854.CDS.3282 or g.26854.CDS.3845 or g.26854.CDS.3476 or g.26854.CDS.748 or g.26854.CDS.156 or g.26854.CDS.3077 or g.26854.CDS.3081 or g.26854.CDS.524

136. acyl-CoA dehydrogenase (dodecanoyl-CoA), reversed
   trans-Dodec-2-enoyl-CoA + H+ + NADH → Dodecanoyl-CoA (n-C12:0CoA) + NAD+  (cytosol)
   Genes: g.26854.CDS.4861 or g.26854.CDS.910

137. 3-hydroxyacyl-CoA dehydrogenase (3-oxotetradecanoyl-CoA), EC 1.1.1.211, 1.1.1.35
   3-Oxotetradecanoyl-CoA + H+ + NADH ⇌ (S)-3-Hydroxytetradecanoyl-CoA + NAD+  (cytosol)
   Genes: ((g.26854.CDS.3073 or g.26854.CDS.908 or g.26854.CDS.4553 or g.26854.CDS.452 or g.26854.CDS.551 or g.26854.CDS.1066) and (g.26854.CDS.452)) or ((g.26854.CDS.4553 or g.26854.CDS.908 or g.26854.CDS.3073 or g.26854.CDS.1066 or g.26854.CDS.551 or g.26854.CDS.452))

138. 3-hydroxyacyl-CoA dehydratase (3-hydroxytetradecanoyl-CoA), EC 4.2.1.17, 4.2.1.74
   (S)-3-Hydroxytetradecanoyl-CoA ⇌ H2O + trans-Tetradec-2-enoyl-CoA  (cytosol)
   Genes: g.26854.CDS.748 or g.26854.CDS.3476 or g.26854.CDS.3845 or g.26854.CDS.3282 or g.26854.CDS.2469 or g.26854.CDS.3081 or g.26854.CDS.524 or g.26854.CDS.3077 or g.26854.CDS.156 or g.26854.CDS.2794 or g.26854.CDS.3279 or g.26854.CDS.4583 or g.26854.CDS.2534 or g.26854.CDS.1460 or g.26854.CDS.3021 or g.26854.CDS.619 or g.26854.CDS.4895 or g.26854.CDS.2367 or g.26854.CDS.3302 or g.26854.CDS.928 or g.26854.CDS.551 or g.26854.CDS.180 or g.26854.CDS.2950 or g.26854.CDS.1781 or g.26854.CDS.4588 or g.26854.CDS.1914 or g.26854.CDS.392

139. acyl-CoA dehydrogenase (tetradecanoyl-CoA), reversed
   H+ + NADH + trans-Tetradec-2-enoyl-CoA → NAD+ + Tetradecanoyl-CoA (n-C14:0CoA)  (cytosol)
   Genes: g.26854.CDS.4861 or g.26854.CDS.910

140. 3-hydroxyacyl-CoA dehydrogenase (3-oxohexadecanoyl-CoA), EC 1.1.1.211, 1.1.1.35
   3-oxopalmitoyl-CoA(4-) + H+ + NADH ⇌ (S)-3-Hydroxyhexadecanoyl-CoA + NAD+  (cytosol)
   Genes: ((g.26854.CDS.3073 or g.26854.CDS.908 or g.26854.CDS.4553 or g.26854.CDS.452 or g.26854.CDS.551 or g.26854.CDS.1066) and (g.26854.CDS.452)) or ((g.26854.CDS.1066 or g.26854.CDS.551 or g.26854.CDS.452 or g.26854.CDS.4553 or g.26854.CDS.908 or g.26854.CDS.3073))

141. 3-hydroxyacyl-CoA dehydratase (3-hydroxyhexadecanoyl-CoA), EC 4.2.1.17, 4.2.1.74
   (S)-3-Hydroxyhexadecanoyl-CoA ⇌ H2O + trans-Hexadec-2-enoyl-CoA  (cytosol)
   Genes: g.26854.CDS.392 or g.26854.CDS.1914 or g.26854.CDS.4588 or g.26854.CDS.180 or g.26854.CDS.1781 or g.26854.CDS.2950 or g.26854.CDS.2367 or g.26854.CDS.4895 or g.26854.CDS.3302 or g.26854.CDS.928 or g.26854.CDS.551 or g.26854.CDS.3021 or g.26854.CDS.619 or g.26854.CDS.1460 or g.26854.CDS.3279 or g.26854.CDS.2794 or g.26854.CDS.4583 or g.26854.CDS.2534 or g.26854.CDS.156 or g.26854.CDS.3081 or g.26854.CDS.524 or g.26854.CDS.3077 or g.26854.CDS.2469 or g.26854.CDS.3282 or g.26854.CDS.3845 or g.26854.CDS.748 or g.26854.CDS.3476

142. acyl-CoA dehydrogenase (hexadecanoyl-CoA), irreversible
   H+ + trans-Hexadec-2-enoyl-CoA + NADH → NAD+ + Palmitoyl-CoA (n-C16:0CoA)  (cytosol)
   Genes: g.26854.CDS.910 or g.26854.CDS.4861

143. 3-hydroxyadipyl-CoA dehydrogenase (NADH), EC 1.1.1.157, 1.1.1.35
   (3S)-3-Hydroxyadipyl-CoA + NAD+ → H+ + NADH + 3-Oxoadipyl-CoA  (cytosol)
   Genes: ((g.26854.CDS.452) and (g.26854.CDS.908 or g.26854.CDS.4553 or g.26854.CDS.3073 or g.26854.CDS.1066 or g.26854.CDS.452 or g.26854.CDS.551)) or ((g.26854.CDS.452 or g.26854.CDS.551 or g.26854.CDS.1066 or g.26854.CDS.3073 or g.26854.CDS.908 or g.26854.CDS.4553))

144. beta-ketoacyl-ACP synthase, EC 2.3.1.-, 2.3.1.179, 2.3.1.180
   Acetyl-ACP + H+ + Malonyl-[acyl-carrier protein] → acyl carrier protein + Acetoacetyl-ACP + CO2  (cytosol)
   Genes: (g.26854.CDS.4305 or g.26854.CDS.688) and (g.26854.CDS.4104)

145. 3-oxoacyl-[acyl-carrier-protein] reductase (n-C4:0), EC 1.1.1.100
   Acetoacetyl-ACP + H+ + NADPH ⇌ (3R)-3-Hydroxyacyl-[acyl-carrier protein] + NADP+  (cytosol)
   Genes: ((g.26854.CDS.658 or g.26854.CDS.1939 or g.26854.CDS.2841 or g.26854.CDS.687 or g.26854.CDS.3069 or g.26854.CDS.32 or g.26854.CDS.2200 or g.26854.CDS.3372 or g.26854.CDS.596 or g.26854.CDS.1339 or g.26854.CDS.141 or g.26854.CDS.549 or g.26854.CDS.2618 or g.26854.CDS.1120 or g.26854.CDS.1321 or g.26854.CDS.4539 or g.26854.CDS.3926 or g.26854.CDS.2409 or g.26854.CDS.4286 or g.26854.CDS.1130 or g.26854.CDS.1957 or g.26854.CDS.3043 or g.26854.CDS.1879 or g.26854.CDS.2898 or g.26854.CDS.159 or g.26854.CDS.1933 or g.26854.CDS.786 or g.26854.CDS.2007 or g.26854.CDS.1887 or g.26854.CDS.2918 or g.26854.CDS.843 or g.26854.CDS.2548 or g.26854.CDS.4847 or g.26854.CDS.810 or g.26854.CDS.123 or g.26854.CDS.4888 or g.26854.CDS.4301 or g.26854.CDS.2453 or g.26854.CDS.538 or g.26854.CDS.495 or g.26854.CDS.2652 or g.26854.CDS.3244 or g.26854.CDS.615 or g.26854.CDS.729 or g.26854.CDS.746 or g.26854.CDS.2327 or g.26854.CDS.2334 or g.26854.CDS.117 or g.26854.CDS.4135 or g.26854.CDS.3177)) or ((g.26854.CDS.1231 or g.26854.CDS.3066 or g.26854.CDS.229 or g.26854.CDS.237 or g.26854.CDS.2849))

146. 3-hydroxyacyl-[acyl-carrier-protein] dehydratase (n-C4:0), EC 4.2.1.58
   (3R)-3-Hydroxyacyl-[acyl-carrier protein] → But-2-enoyl-[acyl-carrier protein] + H2O  (cytosol)

147. enoyl-[acyl-carrier-protein] reductase (NADH) (n-C4:0), EC 2.3.1.-
   But-2-enoyl-[acyl-carrier protein] + H+ + NADH → Butyryl-ACP (n-C4:0ACP) + NAD+  (cytosol)
   Genes: g.26854.CDS.3985

148. 3-oxoacyl-[acyl-carrier-protein] synthase (n-C6:0), EC 2.3.1.86
   Butyryl-ACP (n-C4:0ACP) + H+ + Malonyl-[acyl-carrier protein] → 3-Oxohexanoyl-[acyl-carrier protein] + acyl carrier protein + CO2  (cytosol)
   Genes: (g.26854.CDS.4104) and (g.26854.CDS.688 or g.26854.CDS.4305)

149. 3-oxoacyl-[acyl-carrier-protein] reductase (n-C6:0), EC 1.1.1.100, 2.3.1.-, 2.3.1.85
   3-Oxohexanoyl-[acyl-carrier protein] + H+ + NADPH ⇌ (R)-3-Hydroxyhexanoyl-[acyl-carrier protein] + NADP+  (cytosol)
   Genes: ((g.26854.CDS.2652 or g.26854.CDS.3244 or g.26854.CDS.495 or g.26854.CDS.2453 or g.26854.CDS.538 or g.26854.CDS.4888 or g.26854.CDS.4301 or g.26854.CDS.123 or g.26854.CDS.810 or g.26854.CDS.4847 or g.26854.CDS.2548 or g.26854.CDS.843 or g.26854.CDS.2918 or g.26854.CDS.786 or g.26854.CDS.2007 or g.26854.CDS.1887 or g.26854.CDS.3177 or g.26854.CDS.4135 or g.26854.CDS.117 or g.26854.CDS.2334 or g.26854.CDS.2327 or g.26854.CDS.746 or g.26854.CDS.729 or g.26854.CDS.615 or g.26854.CDS.141 or g.26854.CDS.1339 or g.26854.CDS.596 or g.26854.CDS.3372 or g.26854.CDS.2200 or g.26854.CDS.32 or g.26854.CDS.687 or g.26854.CDS.3069 or g.26854.CDS.1939 or g.26854.CDS.2841 or g.26854.CDS.658 or g.26854.CDS.1933 or g.26854.CDS.2898 or g.26854.CDS.159 or g.26854.CDS.1879 or g.26854.CDS.3043 or g.26854.CDS.1957 or g.26854.CDS.1130 or g.26854.CDS.4286 or g.26854.CDS.3926 or g.26854.CDS.2409 or g.26854.CDS.1321 or g.26854.CDS.4539 or g.26854.CDS.1120 or g.26854.CDS.2618 or g.26854.CDS.549)) or ((g.26854.CDS.3066 or g.26854.CDS.229 or g.26854.CDS.237 or g.26854.CDS.2849 or g.26854.CDS.1231))

150. 3-hydroxyacyl-[acyl-carrier-protein] dehydratase (n-C6:0), EC 2.3.1.-, 2.3.1.85, 2.3.1.86
   (R)-3-Hydroxyhexanoyl-[acyl-carrier protein] → H2O + trans-Hex-2-enoyl-[acyl-carrier protein]  (cytosol)

151. enoyl-[acyl-carrier-protein] reductase (NADH) (n-C6:0), EC 2.3.1.-
   H+ + NADH + trans-Hex-2-enoyl-[acyl-carrier protein] → Hexanoyl-ACP (n-C6:0ACP) + NAD+  (cytosol)
   Genes: g.26854.CDS.3985

152. 3-oxoacyl-[acyl-carrier-protein] synthase (n-C8:0), EC 2.3.1.86
   H+ + Hexanoyl-ACP (n-C6:0ACP) + Malonyl-[acyl-carrier protein] → 3-Oxooctanoyl-[acyl-carrier protein] + acyl carrier protein + CO2  (cytosol)
   Genes: (g.26854.CDS.4305 or g.26854.CDS.688) and (g.26854.CDS.4104)

153. 3-oxoacyl-[acyl-carrier-protein] reductase (n-C8:0), EC 1.1.1.100, 2.3.1.-, 2.3.1.85
   3-Oxooctanoyl-[acyl-carrier protein] + H+ + NADPH ⇌ (R)-3-Hydroxyoctanoyl-[acyl-carrier protein] + NADP+  (cytosol)
   Genes: ((g.26854.CDS.615 or g.26854.CDS.2334 or g.26854.CDS.2327 or g.26854.CDS.746 or g.26854.CDS.729 or g.26854.CDS.117 or g.26854.CDS.3177 or g.26854.CDS.4135 or g.26854.CDS.843 or g.26854.CDS.2918 or g.26854.CDS.2007 or g.26854.CDS.786 or g.26854.CDS.1887 or g.26854.CDS.810 or g.26854.CDS.4847 or g.26854.CDS.2548 or g.26854.CDS.538 or g.26854.CDS.2453 or g.26854.CDS.4301 or g.26854.CDS.4888 or g.26854.CDS.123 or g.26854.CDS.495 or g.26854.CDS.2652 or g.26854.CDS.3244 or g.26854.CDS.1321 or g.26854.CDS.4539 or g.26854.CDS.2618 or g.26854.CDS.1120 or g.26854.CDS.549 or g.26854.CDS.2409 or g.26854.CDS.3926 or g.26854.CDS.3043 or g.26854.CDS.4286 or g.26854.CDS.1130 or g.26854.CDS.1957 or g.26854.CDS.1933 or g.26854.CDS.159 or g.26854.CDS.2898 or g.26854.CDS.1879 or g.26854.CDS.1939 or g.26854.CDS.658 or g.26854.CDS.2841 or g.26854.CDS.2200 or g.26854.CDS.32 or g.26854.CDS.687 or g.26854.CDS.3069 or g.26854.CDS.1339 or g.26854.CDS.3372 or g.26854.CDS.596 or g.26854.CDS.141)) or ((g.26854.CDS.3066 or g.26854.CDS.229 or g.26854.CDS.237 or g.26854.CDS.2849 or g.26854.CDS.1231))

154. 3-hydroxyacyl-[acyl-carrier-protein] dehydratase (n-C8:0), EC 2.3.1.-, 2.3.1.85, 2.3.1.86
   (R)-3-Hydroxyoctanoyl-[acyl-carrier protein] → H2O + trans-Oct-2-enoyl-[acyl-carrier protein]  (cytosol)

155. enoyl-[acyl-carrier-protein] reductase (NADH) (n-C8:0), EC 2.3.1.-
   H+ + NADH + trans-Oct-2-enoyl-[acyl-carrier protein] → NAD+ + Octanoyl-ACP (n-C8:0ACP)  (cytosol)
   Genes: g.26854.CDS.3985

156. 3-oxoacyl-[acyl-carrier-protein] synthase (n-C10:0), EC 2.3.1.86
   H+ + Malonyl-[acyl-carrier protein] + Octanoyl-ACP (n-C8:0ACP) → 3-Oxodecanoyl-[acyl-carrier protein] + acyl carrier protein + CO2  (cytosol)
   Genes: (g.26854.CDS.4104) and (g.26854.CDS.4305 or g.26854.CDS.688)

157. 3-oxoacyl-[acyl-carrier-protein] reductase (n-C10:0), EC 1.1.1.100, 2.3.1.-, 2.3.1.85
   3-Oxodecanoyl-[acyl-carrier protein] + H+ + NADPH ⇌ (R)-3-Hydroxydecanoyl-[acyl-carrier protein] + NADP+  (cytosol)
   Genes: ((g.26854.CDS.1321 or g.26854.CDS.4539 or g.26854.CDS.1120 or g.26854.CDS.2618 or g.26854.CDS.549 or g.26854.CDS.3926 or g.26854.CDS.2409 or g.26854.CDS.3043 or g.26854.CDS.1130 or g.26854.CDS.1957 or g.26854.CDS.4286 or g.26854.CDS.1933 or g.26854.CDS.159 or g.26854.CDS.2898 or g.26854.CDS.1879 or g.26854.CDS.658 or g.26854.CDS.1939 or g.26854.CDS.2841 or g.26854.CDS.2200 or g.26854.CDS.32 or g.26854.CDS.687 or g.26854.CDS.3069 or g.26854.CDS.1339 or g.26854.CDS.3372 or g.26854.CDS.596 or g.26854.CDS.141 or g.26854.CDS.615 or g.26854.CDS.2334 or g.26854.CDS.2327 or g.26854.CDS.746 or g.26854.CDS.729 or g.26854.CDS.117 or g.26854.CDS.3177 or g.26854.CDS.4135 or g.26854.CDS.843 or g.26854.CDS.2918 or g.26854.CDS.786 or g.26854.CDS.2007 or g.26854.CDS.1887 or g.26854.CDS.810 or g.26854.CDS.4847 or g.26854.CDS.2548 or g.26854.CDS.2453 or g.26854.CDS.538 or g.26854.CDS.4888 or g.26854.CDS.4301 or g.26854.CDS.123 or g.26854.CDS.2652 or g.26854.CDS.3244 or g.26854.CDS.495)) or ((g.26854.CDS.1231 or g.26854.CDS.2849 or g.26854.CDS.237 or g.26854.CDS.229 or g.26854.CDS.3066))

158. 3-hydroxyacyl-[acyl-carrier-protein] dehydratase (n-C10:0), EC 2.3.1.-, 2.3.1.85, 2.3.1.86
   (R)-3-Hydroxydecanoyl-[acyl-carrier protein] → H2O + trans-Dec-2-enoyl-[acyl-carrier protein]  (cytosol)

159. enoyl-[acyl-carrier-protein] reductase (NADH) (n-C10:0), EC 2.3.1.-
   H+ + NADH + trans-Dec-2-enoyl-[acyl-carrier protein] → Decanoyl-ACP (n-C10:0ACP) + NAD+  (cytosol)
   Genes: g.26854.CDS.3985

160. 3-oxoacyl-[acyl-carrier-protein] synthase (n-C12:0), EC 2.3.1.86
   Decanoyl-ACP (n-C10:0ACP) + H+ + Malonyl-[acyl-carrier protein] → 3-Oxododecanoyl-[acyl-carrier protein] + acyl carrier protein + CO2  (cytosol)
   Genes: (g.26854.CDS.4104) and (g.26854.CDS.688 or g.26854.CDS.4305)

161. 3-oxoacyl-[acyl-carrier-protein] reductase (n-C12:0), EC 1.1.1.100, 2.3.1.-, 2.3.1.85
   3-Oxododecanoyl-[acyl-carrier protein] + H+ + NADPH ⇌ (R)-3-Hydroxydodecanoyl-[acyl-carrier protein] + NADP+  (cytosol)
   Genes: ((g.26854.CDS.615 or g.26854.CDS.729 or g.26854.CDS.746 or g.26854.CDS.2327 or g.26854.CDS.2334 or g.26854.CDS.117 or g.26854.CDS.4135 or g.26854.CDS.3177 or g.26854.CDS.2007 or g.26854.CDS.1887 or g.26854.CDS.786 or g.26854.CDS.2918 or g.26854.CDS.843 or g.26854.CDS.2548 or g.26854.CDS.4847 or g.26854.CDS.810 or g.26854.CDS.123 or g.26854.CDS.4888 or g.26854.CDS.4301 or g.26854.CDS.2453 or g.26854.CDS.538 or g.26854.CDS.2652 or g.26854.CDS.3244 or g.26854.CDS.495 or g.26854.CDS.549 or g.26854.CDS.1120 or g.26854.CDS.2618 or g.26854.CDS.1321 or g.26854.CDS.4539 or g.26854.CDS.2409 or g.26854.CDS.3926 or g.26854.CDS.1130 or g.26854.CDS.4286 or g.26854.CDS.1957 or g.26854.CDS.3043 or g.26854.CDS.1879 or g.26854.CDS.2898 or g.26854.CDS.159 or g.26854.CDS.1933 or g.26854.CDS.1939 or g.26854.CDS.2841 or g.26854.CDS.658 or g.26854.CDS.687 or g.26854.CDS.3069 or g.26854.CDS.32 or g.26854.CDS.2200 or g.26854.CDS.3372 or g.26854.CDS.596 or g.26854.CDS.1339 or g.26854.CDS.141)) or ((g.26854.CDS.1231 or g.26854.CDS.2849 or g.26854.CDS.237 or g.26854.CDS.229 or g.26854.CDS.3066))

162. 3-hydroxyacyl-[acyl-carrier-protein] dehydratase (n-C12:0), EC 2.3.1.-, 2.3.1.85, 2.3.1.86
   (R)-3-Hydroxydodecanoyl-[acyl-carrier protein] → H2O + trans-Dodec-2-enoyl-[acyl-carrier protein]  (cytosol)

163. enoyl-[acyl-carrier-protein] reductase (NADH) (n-C12:0), EC 2.3.1.-
   H+ + NADH + trans-Dodec-2-enoyl-[acyl-carrier protein] → Dodecanoyl-ACP (n-C12:0ACP) + NAD+  (cytosol)
   Genes: g.26854.CDS.3985

164. enoyl-[acyl-carrier-protein] reductase (NADPH) (n-C12:0), EC 2.3.1.86
   H+ + NADPH + trans-Dodec-2-enoyl-[acyl-carrier protein] → Dodecanoyl-ACP (n-C12:0ACP) + NADP+  (cytosol)
   Genes: g.26854.CDS.2827

165. enoyl-[acyl-carrier-protein] reductase (NADPH) (n-C10:0), EC 2.3.1.86
   H+ + NADPH + trans-Dec-2-enoyl-[acyl-carrier protein] → Decanoyl-ACP (n-C10:0ACP) + NADP+  (cytosol)
   Genes: g.26854.CDS.2827

166. enoyl-[acyl-carrier-protein] reductase (NADPH) (n-C8:0), EC 2.3.1.86
   H+ + NADPH + trans-Oct-2-enoyl-[acyl-carrier protein] → NADP+ + Octanoyl-ACP (n-C8:0ACP)  (cytosol)
   Genes: g.26854.CDS.2827

167. enoyl-[acyl-carrier-protein] reductase (NADPH) (n-C6:0), EC 2.3.1.86
   H+ + NADPH + trans-Hex-2-enoyl-[acyl-carrier protein] → Hexanoyl-ACP (n-C6:0ACP) + NADP+  (cytosol)
   Genes: g.26854.CDS.2827

168. enoyl-[acyl-carrier-protein] reductase (NADPH) (n-C4:0), EC 2.3.1.86
   But-2-enoyl-[acyl-carrier protein] + H+ + NADPH → Butyryl-ACP (n-C4:0ACP) + NADP+  (cytosol)
   Genes: g.26854.CDS.2827

169. Fatty Acid Synthase Polyunsaturated Fatty Acid Biosynthesis
   3-Oxostearoyl-ACP + H+ + NADPH → 3-Hydroxystearoyl-ACP + NADP+  (cytosol)
   Genes: g.26854.CDS.3066 or g.26854.CDS.237 or g.26854.CDS.2849 or g.26854.CDS.229 or g.26854.CDS.1231